471189.9 (emmamglass/ProbioticsAndWomensHealth): Thiamine metabolism
Organism: Gordonibacter pamelaeae
9 reactions and 9 genes.
The model file names no subsystems; reactions are grouped by the subsystem or pathway that their identifiers have in BiGG, VMH, KEGG or MetaCyc, so a group may be only a fragment of its pathway.
Gene identifiers with a prefix, such as lpil:LIP_1384, appear to be sequence matches in KEGG and can belong to other species.

1. Hydroxyethylthiazole Kinase, EC 2.7.1.50
   4-Methyl-5--2-hydroxyethyl-thiazole + ATP <=> 4-Methyl-5--2-phosphoethyl-thiazole + ADP + H+  (cytosol)
   Genes: lpil:LIP_1384 or ele:Elen_2063

2. Tmp-Ppase, EC 2.5.1.3
   H+ + 4-Methyl-5--2-phosphoethyl-thiazole + 4-Amino-2-methyl-5-diphosphomethylpyrimidine <=> PPi + Thiamine phosphate  (cytosol)
   Genes: ele:Elen_2062

3. Rxnqt-4191.D, EC 3.1.3.-, 3.1.3.100, 3.1.3.2
   Thiamine phosphate + H2O => Phosphate + H+ + Thiamin  (cytosol)
   Genes: psuu:Psuf_007680 or ele:Elen_3056

4. Thiamine Pyrophosphokinase, EC 2.7.6.2
   Thiamin + ATP <=> AMP + TPP + H+  (cytosol)
   Genes: gpa:GPA_20590

5. Thiamin Diphosphate Phosphohydrolase, EC 3.6.1.15
   H2O + TPP <=> Phosphate + H+ + Thiamine phosphate  (cytosol)
   Genes: psuu:Psuf_007680 or ele:Elen_3056

6. ATP:thiamin-phosphate phosphotransferase, EC 2.7.4.16
   ATP + Thiamine phosphate => ADP + TPP  (cytosol)
   Genes: pchi:PC41400_04875

7. 1-Deoxy-D-Xylulose-5-Phosphate Synthase, EC 2.2.1.7
   Pyruvate + H+ + Glyceraldehyde3-phosphate => 1-deoxy-D-xylulose5-phosphate + CO2  (cytosol)
   Genes: ele:Elen_2537

8. Hydroxymethylpyrimidine Kinase (Phosphorylating), EC 2.7.1.49
   Toxopyrimidine + ATP <=> ADP + H+ + 4-Amino-5-phosphomethyl-2-methylpyrimidine  (cytosol)
   Genes: gpa:GPA_20540

9. Hydroxymethylpyrimidine Phosphokinase, EC 2.7.4.7
   4-Amino-5-phosphomethyl-2-methylpyrimidine + ATP <=> 4-Amino-2-methyl-5-diphosphomethylpyrimidine + ADP  (cytosol)
   Genes: gpa:GPA_20540